Model Exported from COBRA Toolbox (emilpaulitz/PCM): MetaCyc:ornithine-citrulline shuttle
Organism: Arabidopsis thaliana
3 reactions and 10 genes.

- L-Ornithine + Carbamoyl phosphate <=> Orthophosphate + L-Citrulline in the chloroplast. Carbamoyl-phosphate:L-ornithine carbamoyltransferase (EC 2.1.3.3), encoded by IHE45_17G112300. Rhea 19513, 19514; KEGG R01398; MetaNetX MNXR102137.
- H2O, water + 2 Adenosine 5-triphosphate + Glutamine + Bicarbonate => 2 Adenosine 5-diphosphate + Orthophosphate + Glutamate + 2 H+, proton + Carbamoyl phosphate in the chloroplast. CBP synthase (EC 6.3.5.5), encoded by lcl_JAFBII010000004.1_prot_KAH7686468.1_1697 and CARA [At3g27740]. Rhea 18633, 18634; KEGG R00575; MetaNetX MNXR96485.
- Adenosine 5-triphosphate + Ammonia + Glutamate => Adenosine 5-diphosphate + Orthophosphate + Glutamine + H+, proton in the chloroplast. Gln synthetase (EC 6.3.1.2), encoded by IHE45_07G047700 or lcl_JAFBII010000005.1_prot_KAH7683468.1_2931 or lcl_JAFBII010000006.1_prot_KAH7679811.1_1316 or lcl_JAFBII010000007.1_prot_KAH7676907.1_698 or lcl_JAFBII010000018.1_prot_KAH7656023.1_742 or lcl_JAFBII010000018.1_prot_KAH7656024.1_743 or lcl_JAFBII010000018.1_prot_KAH7656025.1_741. Rhea 16169, 16170; KEGG R00253; MetaNetX MNXR100024.